beta-Lactam resistance - Wolbachia endosymbiont of Anopheles demeilloni
KEGG pathway wep01501
Organism: Wolbachia endosymbiont of Anopheles demeilloni (Prokaryotes > Bacteria > Alphaproteobacteria > Wolbachia)
Projected from a reference pathway through KEGG orthologs, so not all of it need apply to this organism.
Class: Human Diseases > Drug resistance: antimicrobial

Interactions and regulation (reference wiring, genes placed by orthology):
  Key: -> activation, -| inhibition, => induced expression, =| repressed expression, --- binding, -+- dissociation, ..> indirect effect, -/- lost interaction, ... state change.
  beta-Lactam antibiotics -| JSQ73_003225 [mrdA]; JSQ73_003300 [tolC]

Genes:
  JSQ73_003300: TolC family protein [K12340]
  JSQ73_003225: penicillin-binding protein [K05515; EC 3.4.16.4]
